Glycerophospholipid metabolism in Fructilactobacillus fructivorans
Subsystem of Lactobacillus fructivorans KCTC 3543 (Tjmoutinho/Lactobacillus), a genome-scale metabolic model of Fructilactobacillus fructivorans. It holds 6 reactions and 5 genes.
The model file names no subsystems; reactions are grouped by the subsystem or pathway that their identifiers have in BiGG, VMH, KEGG or MetaCyc, so a group may be only a fragment of its pathway.

reaction | equation | compartment | EC | gene rule | PMID
rxn00539_c: ethanolamine ammonia-lyase (acetaldehyde-forming) | Aminoethanol -> NH3 + Acetaldehyde | cytosol | 4.3.1.7 | 941770_._3_._peg_._989 | -
rxn00612_c: sn-Glycerol-3-phosphate:NADP+ 2-oxidoreductase | NADP + Glycerol-3-phosphate <-> NADPH + H+ + Glycerone-phosphate | cytosol | 1.1.1.94 | 941770_._3_._peg_._476 or 941770_._3_._peg_._476 | -
rxn00611_c: sn-Glycerol-3-phosphate:NAD+ 2-oxidoreductase | NAD + Glycerol-3-phosphate <-> NADH + H+ + Glycerone-phosphate | cytosol | 1.1.1.8, 1.1.1.94 | 941770_._3_._peg_._476 or 941770_._3_._peg_._476 | -
rxn01479_c: CTP:ethanolamine-phosphate cytidylyltransferase | CTP + Phosphoethanolamine <-> PPi + CDPethanolamine | cytosol | 2.7.7.14 | 941770_._3_._peg_._302 | -
rxn00751_c: ATP:choline phosphotransferase | ATP + Choline <-> ADP + H+ + Phosphocholine | cytosol | 2.7.1.32 | 941770_._3_._peg_._229 | -
rxn00621_c: CTP:sn-glycerol-3-phosphate cytidylyltransferase | CTP + Glycerol-3-phosphate <-> PPi + CDPglycerol | cytosol | 2.7.7.39 | 941770_._3_._peg_._1165 | -